One subsystem of I48 (AGStecher/OMM12-Resource), a genome-scale metabolic model of Bacteroides caecimuris: 23 reactions and 7 genes.

1. 2-phospho-D-glycerate hydro-lyase (phosphoenolpyruvate-forming), EC 4.2.1.11
   2-Phospho-D-glycerate <=> H2O + Phosphoenolpyruvate  (cytosol)
   Genes: QQR18251_1

2. ATP:pyruvate 2-O-phosphotransferase, EC 2.7.1.40
   H+ + ADP + Phosphoenolpyruvate => Pyruvate + ATP  (cytosol)
   Genes: QQR15969_1

3. GTP:pyruvate 2-O-phosphotransferase, EC 2.7.1.40
   H+ + Phosphoenolpyruvate + GDP => Pyruvate + GTP  (cytosol)
   Genes: QQR15969_1

4. CTP:pyruvate 2-O-phosphotransferase, EC 2.7.1.40
   H+ + Phosphoenolpyruvate + CDP => Pyruvate + CTP  (cytosol)
   Genes: QQR15969_1

5. UTP:pyruvate 2-O-phosphotransferase, EC 2.7.1.40
   H+ + UDP + Phosphoenolpyruvate => Pyruvate + UTP  (cytosol)
   Genes: QQR15969_1

6. ITP:pyruvate 2-O-phosphotransferase, EC 2.7.1.40
   H+ + Phosphoenolpyruvate + IDP => Pyruvate + ITP  (cytosol)
   Genes: QQR15969_1

7. dATP:pyruvate 2-O-phosphotransferase, EC 2.7.1.40
   H+ + Phosphoenolpyruvate + dADP => Pyruvate + dATP  (cytosol)
   Genes: QQR15969_1

8. dGTP:pyruvate 2-O-phosphotransferase, EC 2.7.1.40
   H+ + Phosphoenolpyruvate + dGDP => Pyruvate + dGTP  (cytosol)
   Genes: QQR15969_1

9. NTP:pyruvate O2-phosphotransferase, EC 2.7.1.40
   H+ + Phosphoenolpyruvate + NDP => Pyruvate + NTP  (cytosol)
   Genes: QQR15969_1

10. ATP:D-fructose 1-phosphotransferase, EC 2.7.1.3
   ATP + D-Fructose => H+ + ADP + D-fructose-1-phosphate  (cytosol)

11. D-Fructose 1-phosphate D-glyceraldehyde-3-phosphate-lyase, EC 4.1.2.13, 4.1.2.7
   D-fructose-1-phosphate <=> Glycerone-phosphate + D-Glyceraldehyde  (cytosol)
   Genes: QQR16828_1

12. D-glyceraldehyde-3-phosphate aldose-ketose-isomerase, EC 5.3.1.1
   Glyceraldehyde3-phosphate <=> Glycerone-phosphate  (cytosol)
   Genes: QQR18734_1

13. D-fructose-1,6-bisphosphate D-glyceraldehyde-3-phosphate-lyase (glycerone-phosphate-forming), EC 4.1.2.13, 4.1.2.7
   D-fructose-1,6-bisphosphate <=> Glycerone-phosphate + Glyceraldehyde3-phosphate  (cytosol)
   Genes: QQR16828_1

14. Sedoheptulose 1,7-bisphosphate D-glyceraldehyde-3-phosphate-lyase, EC 4.1.2.13, 4.1.2.7
   Sedoheptulose 1,7-bisphosphate <=> Glycerone-phosphate + D-Erythrose4-phosphate  (cytosol)
   Genes: QQR16828_1

15. beta-D-fructose-1,6-bisphosphate D-glyceraldehyde-3-phosphate-lyase (glycerone-phosphate-forming), EC 4.1.2.13, 4.1.2.7
   1,6-di-O-phosphonato-beta-D-fructofuranose <=> Glycerone-phosphate + Glyceraldehyde3-phosphate  (cytosol)
   Genes: QQR16828_1

16. D-Glyceraldehyde-3-phosphate:NAD+ oxidoreductase(phosphorylating), EC 1.2.1.12
   Phosphate + NAD + Glyceraldehyde3-phosphate <=> H+ + NADH + 1,3-Bisphospho-D-glycerate  (cytosol)
   Genes: QQR18538_1

17. ATP:3-phospho-D-glycerate 1-phosphotransferase, EC 2.7.2.3
   ATP + 3-Phosphoglycerate <=> ADP + 1,3-Bisphospho-D-glycerate  (cytosol)
   Genes: QQR16845_1

18. ATP:D-glyceraldehyde 3-phosphotransferase, EC 2.7.1.28
   ATP + D-Glyceraldehyde => H+ + ADP + Glyceraldehyde3-phosphate  (cytosol)

19. 2,3-bisphospho-D-glycerate 2-phosphohydrolase, EC 5.4.2.11, 3.1.3.13
   H2O + DPG => 2 H+ + Phosphate + 3-Phosphoglycerate  (cytosol)

20. 2-Phospho-D-glycerate 2,3-phosphomutase, EC 5.4.2.12
   2-Phospho-D-glycerate <=> 3-Phosphoglycerate  (cytosol)
   Genes: QQR19112_1

21. ATP:sedoheptulose 1-phosphotransferase, EC 2.7.1.3
   ATP + Volemulose => ADP + Sedoheptulose 1-phosphate  (cytosol)

22. 3-Phospho-D-erythronate hydro-lyase, EC 4.2.1.11
   3-Phospho-D-erythronate <=> H2O + Phosphoenol-4-deoxy-3-tetrulosonate  (cytosol)
   Genes: QQR18251_1

23. ATP:sedoheptulose 1-phosphotransferase, EC 2.7.1.3
   ATP + beta-D-Sedoheptulose => ADP + Sedoheptulose 1-phosphate  (cytosol)

Subsystem: PWY-8404